One subsystem of Path2Models BMID000000142355, a genome-scale metabolic model of Faecalibacterium prausnitzii SL3/3: 21 reactions and 22 genes.
The model assigns no subsystems; reactions are grouped by the KEGG pathway of their KEGG reaction, so a group may be only a fragment of its pathway. Arrows are two-way because the pipeline did not curate directions.

1. 10-Formyltetrahydrofolate:L-methionyl-tRNA N-formyltransferase, EC 2.1.2.9
   (6S)-5,6,7,8-tetrahydrofolate + N-formylmethionyl-tRNA(fMet) <=> 10-formyltetrahydrofolate(2-) + Met-tRNA(Met)  (intracellular)
   Genes: FPR_30190
   KEGG R03940

2. L-Methionine:tRNAMet ligase (AMP-forming), EC 6.1.1.10
   H(+) + diphosphate(3-) + AMP + Met-tRNA(Met) <=> ATP + L-methionine zwitterion + tRNA(Met)  (intracellular)
   Genes: FPR_26190
   KEGG R03659

3. L-glutamate:tRNA(Glu) ligase (AMP-forming), EC 6.1.1.17, 6.1.1.24
   ATP + L-glutamate + tRNA(Glu) <=> diphosphate(3-) + AMP + L-glutamyl-tRNA(Glu)  (intracellular)
   Genes: FPR_08850 or FPR_11160
   KEGG R05578

4. L-Asparagine:tRNA(Asn) ligase (AMP-forming), EC 6.1.1.22
   H(+) + diphosphate(3-) + AMP + Asn-tRNA(Asn) <=> L-asparagine zwitterion + ATP + tRNA(Asn)  (intracellular)
   Genes: FPR_18140
   KEGG R03648

5. L-Histidine:tRNA(His) ligase (AMP-forming), EC 6.1.1.21
   H(+) + diphosphate(3-) + AMP + L-histidyl-tRNA(His) <=> L-histidine zwitterion + ATP + tRNA(His)  (intracellular)
   Genes: FPR_19910
   KEGG R03655

6. L-Phenylalanine:tRNA(Ala) ligase (AMP-forming), EC 6.1.1.20
   H(+) + diphosphate(3-) + AMP + L-phenylalanyl-tRNA(Phe) <=> ATP + tRNA(Phe) + L-phenylalanine  (intracellular)
   Genes: FPR_24730 or FPR_24740
   KEGG R03660

7. L-Arginine:tRNA(Arg) ligase (AMP-forming), EC 6.1.1.19
   2 H(+) + diphosphate(3-) + AMP + Arg-tRNA(Arg) <=> ATP + L-argininium(1+) + tRNA(Arg)  (intracellular)
   Genes: FPR_16550
   KEGG R03646

8. L-Glutamine:tRNA(Gln) ligase (AMP-forming), EC 6.1.1.18
   H(+) + diphosphate(3-) + AMP + Gln-tRNA(Gln) <=> ATP + L-glutamine zwitterion + tRNA(Gln)  (intracellular)
   Genes: FPR_15600
   KEGG R03652

9. L-Cysteine:tRNA(Cys) ligase (AMP-forming), EC 6.1.1.16
   H(+) + ATP + L-cysteine zwitterion + tRNA(Cys) <=> diphosphate(3-) + AMP + L-cysteinyl-tRNA(Cys)  (intracellular)
   Genes: FPR_12450
   KEGG R03650

10. glycine:tRNA(Gly) ligase (AMP-forming), EC 6.1.1.14
   H(+) + diphosphate(3-) + AMP + glycyl-tRNA(Gly) <=> glycine + ATP + tRNA(Gly)  (intracellular)
   Genes: FPR_19900
   KEGG R03654

11. L-Aspartate:tRNA(Asp) ligase (AMP-forming), EC 6.1.1.12, 6.1.1.23
   ATP + L-aspartate(1-) + tRNA(Asp) <=> diphosphate(3-) + AMP + L-aspartyl-tRNA(Asn)  (intracellular)
   Genes: FPR_28850
   KEGG R05577

12. L-Serine:tRNA(Ser) ligase (AMP-forming), EC 6.1.1.11
   H(+) + diphosphate(3-) + AMP + L-seryl-tRNA(Ser) <=> ATP + L-serine + tRNA(Ser)  (intracellular)
   Genes: FPR_08980
   KEGG R03662

13. L-serine:tRNASec ligase (AMP-forming), EC 6.1.1.11
   H(+) + ATP + L-serine + tRNA(Sec) <=> diphosphate(3-) + AMP + L-seryl-tRNA(Sec)  (intracellular)
   Genes: FPR_08980
   KEGG R08218

14. L-Valine:tRNAVal ligase (AMP-forming), EC 6.1.1.9
   H(+) + diphosphate(3-) + AMP + L-valyl-tRNA(Val) <=> L-valine zwitterion + ATP + tRNA(Val)  (intracellular)
   Genes: FPR_04800
   KEGG R03665

15. L-Alanine:tRNA(Ala) ligase (AMP-forming), EC 6.1.1.7
   H(+) + diphosphate(3-) + AMP + Ala-tRNA(Ala) <=> ATP + L-alanine zwitterion + tRNA(Ala)  (intracellular)
   Genes: FPR_06680
   KEGG R03038

16. L-Lysine:tRNALys ligase (AMP-forming), EC 6.1.1.6
   H(+) + ATP + L-lysinium(1+) + MNXM95609 <=> diphosphate(3-) + AMP + L-lysyl-tRNA(Lys)  (intracellular)
   Genes: FPR_16270
   KEGG R03658

17. L-Leucine:tRNA(Leu) ligase (AMP-forming), EC 6.1.1.4
   H(+) + diphosphate(3-) + AMP + Leu-tRNA(Leu) <=> L-leucine zwitterion + ATP + tRNA(Leu)  (intracellular)
   Genes: FPR_03880
   KEGG R03657

18. L-Threonine:tRNA(Thr) ligase (AMP-forming), EC 6.1.1.3
   H(+) + diphosphate(3-) + AMP + L-threonyl-tRNA(Thr) <=> L-threonine zwitterion + ATP + tRNA(Thr)  (intracellular)
   Genes: FPR_09820
   KEGG R03663

19. L-Tryptophan -tRNA(Trp) ligase (AMP-forming), EC 6.1.1.2
   H(+) + diphosphate(3-) + AMP + L-tryptophyl-tRNA(Trp) <=> ATP + tRNA(Trp) + L-tryptophan zwitterion  (intracellular)
   Genes: FPR_09890
   KEGG R03664

20. L-Tyrosine:tRNA(Tyr) ligase (AMP-forming), EC 6.1.1.1
   H(+) + diphosphate(3-) + AMP + L-tyrosyl-tRNA(Tyr) <=> ATP + L-tyrosine zwitterion + tRNA(Tyr)  (intracellular)
   Genes: FPR_30490
   KEGG R02918

21. L-proline:tRNA(Pro) ligase (AMP-forming), EC 6.1.1.15
   H(+) + diphosphate(3-) + AMP + L-prolyl-tRNA(Pro) <=> L-proline + ATP + tRNA(Pro)  (intracellular)
   Genes: FPR_20300
   KEGG R03661

Subsystem: Aminoacyl-tRNA biosynthesis